One subsystem of SRR9205593.asm1 (Gibbons-Lab/2021_microbiome_course_data), a genome-scale metabolic model of an organism or community that the file does not name: 9 reactions and 14 genes.
The model file names no subsystems; reactions are grouped by the subsystem or pathway that their identifiers have in BiGG, VMH, KEGG or MetaCyc, so a group may be only a fragment of its pathway.

- L-Alanine ⇌ D-Alanine in the cytosol. Alanine racemase (EC 5.1.1.1), encoded by k141_3_34 or k141_59_103.
- 2-Oxoglutarate + L-Alanine ⇌ L-Glutamate + Pyruvate in the cytosol. L-alanine transaminase (EC 2.6.1.2), encoded by k141_44_39 or k141_53_10 or k141_88_1.
- 2-Oxoglutarate + L-Aspartate ⇌ L-Glutamate + Oxaloacetate in the cytosol. Aspartate transaminase (EC 2.6.1.1), encoded by k141_25_26 or k141_44_39 or k141_53_10 or k141_88_1.
- L-Asparagine + H2O → L-Aspartate + Ammonium in the periplasm. L-asparaginase (EC 3.5.1.1, 3.5.1.38, 3.5.5.4), encoded by k141_32_50 or k141_7_20.
- L-Asparagine + H2O → L-Aspartate + Ammonium in the cytosol. L-asparaginase (EC 3.5.1.1, 3.5.1.38, 3.5.5.4), encoded by k141_114_6 or k141_31_208 or k141_32_50 or k141_7_20.
- L-Aspartate + ATP + L-Glutamine + H2O → AMP + L-Asparagine + L-Glutamate + H+ + Diphosphate in the cytosol. Asparagine synthase (glutamine-hydrolysing) (EC 6.3.5.4), encoded by k141_114_6 or k141_32_13.
- L-Aspartate + ATP + Ammonium → AMP + L-Asparagine + H+ + Diphosphate in the cytosol. Asparagine synthetase (EC 6.3.1.1, 6.3.5.4), encoded by k141_31_7 or k141_32_13 or k141_7_20.
- L-Aspartate + H2O + O2 → Hydrogen peroxide + Ammonium + Oxaloacetate in the cytosol. L-aspartate oxidase (EC 1.4.3.16, 1.4.3.2), encoded by k141_67_188.
- L-Aspartate → Fumarate + Ammonium in the cytosol. L-aspartase (EC 4.3.1.1), encoded by k141_7_18.

Subsystem: Alanine and Aspartate Metabolism